EMBL GEMs Corynebacterium efficiens YS 314: Tyrosine, Tryptophan, and Phenylalanine Metabolism
Organism: Corynebacterium efficiens YS 314
19 reactions and 21 genes.
The model file names no subsystems; reactions are grouped by the subsystem or pathway that their identifiers have in BiGG, VMH, KEGG or MetaCyc, so a group may be only a fragment of its pathway.

1. 3-deoxy-D-arabino-heptulosonate 7-phosphate synthetase, EC 2.5.1.54
   D-Erythrose 4-phosphate + H2O + Phosphoenolpyruvate → 2-Dehydro-3-deoxy-D-arabino-heptonate 7-phosphate + Phosphate  (cytosol)
   Genes: WP_035108849.1 or WP_035109934.1

2. 3-dehydroquinate synthase, EC 4.2.3.4
   2-Dehydro-3-deoxy-D-arabino-heptonate 7-phosphate → 3-Dehydroquinate + Phosphate  (cytosol)
   Genes: WP_006767741.1

3. 3-dehydroquinate dehydratase, irreversible, EC 4.2.1.10
   3-Dehydroquinate → 3-Dehydroshikimate + H2O  (cytosol)
   Genes: WP_006767740.1 or WP_035110031.1

4. Shikimate dehydrogenase, EC 1.1.1.282
   3-Dehydroshikimate + H+ + NADPH ⇌ NADP+ + Shikimate  (cytosol)
   Genes: WP_006767745.1 or WP_006769848.1 or WP_006770320.1

5. Shikimate kinase, EC 2.7.1.71
   ATP + Shikimate → ADP + H+ + Shikimate 5-phosphate  (cytosol)
   Genes: WP_049783644.1

6. 3-phosphoshikimate 1-carboxyvinyltransferase, EC 2.5.1.19
   Phosphoenolpyruvate + Shikimate 5-phosphate ⇌ 5-O-(1-Carboxyvinyl)-3-phosphoshikimate + Phosphate  (cytosol)
   Genes: WP_006769539.1

7. Chorismate synthase, EC 4.2.3.5
   5-O-(1-Carboxyvinyl)-3-phosphoshikimate → Chorismate + Phosphate  (cytosol)
   Genes: WP_035108824.1

8. Anthranilate synthase, EC 4.1.3.27
   Chorismate + L-Glutamine → Anthranilate + L-Glutamate + H+ + Pyruvate  (cytosol)
   Genes: WP_006768773.1 and WP_006768775.1

9. Anthranilate phosphoribosyltransferase, EC 2.4.2.18
   Anthranilate + 5-Phospho-alpha-D-ribose 1-diphosphate → Diphosphate + N-(5-Phospho-D-ribosyl)anthranilate  (cytosol)
   Genes: WP_006768773.1

10. Phosphoribosylanthranilate isomerase (irreversible), EC 5.3.1.24
   N-(5-Phospho-D-ribosyl)anthranilate → 1-(2-Carboxyphenylamino)-1-deoxy-D-ribulose 5-phosphate  (cytosol)
   Genes: WP_006767994.1 or WP_035109209.1

11. Indole-3-glycerol-phosphate synthase, EC 4.1.1.48
   1-(2-Carboxyphenylamino)-1-deoxy-D-ribulose 5-phosphate + H+ → C'-(3-Indolyl)-glycerol 3-phosphate + CO2 + H2O  (cytosol)
   Genes: WP_006767989.1 or WP_035109209.1

12. Tryptophan synthase (indoleglycerol phosphate), EC 4.2.1.20
   C'-(3-Indolyl)-glycerol 3-phosphate + L-Serine → Glyceraldehyde 3-phosphate + H2O + L-Tryptophan  (cytosol)
   Genes: WP_006768770.1 and WP_006768771.1

13. Tryptophan synthase (indoleglycerol phosphate), EC 4.2.1.20
   C'-(3-Indolyl)-glycerol 3-phosphate → Glyceraldehyde 3-phosphate + Indole  (cytosol)
   Genes: WP_006768770.1 and WP_006768771.1

14. Tryptophan synthase (indole), EC 4.2.1.20
   Indole + L-Serine → H2O + L-Tryptophan  (cytosol)
   Genes: WP_006768770.1 and WP_006768771.1

15. Phenylalanine transaminase, EC 2.6.1.9
   2-Oxoglutarate + L-Phenylalanine ⇌ L-Glutamate + Phenylpyruvate  (cytosol)
   Genes: WP_006768215.1

16. Tyrosine transaminase, EC 2.6.1.1, 2.6.1.5, 2.6.1.57
   2-Oxoglutarate + L-Tyrosine ⇌ 3-(4-Hydroxyphenyl)pyruvate + L-Glutamate  (cytosol)
   Genes: WP_006768215.1

17. Chorismate mutase, EC 5.4.99.5
   Chorismate → Prephenate  (cytosol)

18. Prephenate dehydrogenase, EC 1.3.1.12
   NAD+ + Prephenate → 3-(4-Hydroxyphenyl)pyruvate + CO2 + NADH  (cytosol)
   Genes: WP_035109076.1

19. Prephenate dehydratase, EC 4.2.1.91
   H+ + Prephenate → CO2 + H2O + Phenylpyruvate  (cytosol)
   Genes: WP_006768899.1